# Cardiolipin Biosynthesis CL(i-12:0/i-21:0/i-17:0/i-21:0) (SMP0054184, PW055092)

Organism: Homo sapiens
Category: Disease

## Summary
Cardiolipin (CL) is an important component of the inner mitochondrial membrane where it constitutes about 20% of the total lipid composition. It is essential for the optimal function of numerous enzymes that are involved in mitochondrial energy metabolism. (Wikipedia) Cardiolipin biosynthesis occurs mainly in the mitochondria, but there also exists an alternative synthesis route for CDP-diacylglycerol that takes place in the endoplasmic reticulum. This second route may supplement this pathway. All membrane-localized enzymes are coloured dark green in the image. First, dihydroxyacetone phosphate (or glycerone phosphate) from glycolysis is used by the cytosolic enzyme glycerol-3-phosphate dehydrogenase [NAD(+)] to synthesize sn-glycerol 3-phosphate. Second, the mitochondrial outer membrane enzyme glycerol-3-phosphate acyltransferase esterifies an acyl-group to the sn-1 position of sn-glycerol 3-phosphate to form 1-acyl-sn-glycerol 3-phosphate (lysophosphatidic acid or LPA). Third, the enzyme 1-acyl-sn-glycerol-3-phosphate acyltransferase converts LPA into phosphatidic acid (PA or 1,2-diacyl-sn-glycerol 3-phosphate) by esterifying an acyl-group to the sn-2 position of the glycerol backbone. PA is then transferred to the inner mitochondrial membrane to continue cardiolipin synthesis. Fourth, magnesium-dependent phosphatidate cytidylyltransferase catalyzes the conversion of PA into CDP-diacylglycerol. Fifth, CDP-diacylglycerol--glycerol-3-phosphate 3-phosphatidyltransferase synthesizes phosphatidylglycerophosphate (PGP). Sixth, phosphatidylglycerophosphatase and protein-tyrosine phosphatase dephosphorylates PGP to form phosphatidylglycerol (PG). Last, cardiolipin synthase catalyzes the synthesis of cardiolipin by transferring a phosphatidyl group from a second CDP-diacylglycerol to PG. It requires a divalent metal cation cofactor. Newly synthesized cardiolipins undergo remodeling, a process carried out by the enzyme tafazzin. A mutated tafazzin gene disrupts this post-synthetic remodeling and causes Barth syndrome (BTHS), an X-linked human disease (PMID: 16973164). BTHS patients seem to lack acyl specificity and consequently, many potential cardiolipin species can exist (PMID: 16226238).

## Steps
1. NADH + Dihydroxyacetone phosphate + Hydrogen Ion => NAD + Glycerol 3-phosphate; catalysed by Glycerol-3-phosphate dehydrogenase [NAD(+)], cytoplasmic (GPD1)
2. Isododecanoyl-CoA + Glycerol 3-phosphate => Coenzyme A + LPA(i-12:0/0:0); catalysed by Glycerol-3-phosphate acyltransferase 1, mitochondrial (GPAM)
3. LPA(i-12:0/0:0) + Isoheneicosanoyl-CoA => Coenzyme A + PA(i-12:0/i-21:0); catalysed by 1-acyl-sn-glycerol-3-phosphate acyltransferase epsilon (AGPAT5)
4. Cytidine triphosphate + PA(i-12:0/i-21:0) => CDP-DG(i-12:0/i-21:0) + Pyrophosphate; catalysed by Phosphatidate cytidylyltransferase 2 (CDS2); EC 2.7.7.41
5. CDP-DG(i-12:0/i-21:0) + Glycerol 3-phosphate => Cytidine monophosphate + PGP(i-12:0/i-21:0); catalysed by CDP-diacylglycerol--glycerol-3-phosphate 3-phosphatidyltransferase, mitochondrial (PGS1); EC 2.7.8.5
6. Water + PGP(i-12:0/i-21:0) => Phosphate + PG(i-12:0/i-21:0); catalysed by Phosphatidylglycerophosphatase and protein-tyrosine phosphatase 1 (PTPMT1)
7. CDP-DG(i-17:0/i-21:0) + PG(i-12:0/i-21:0) => Cytidine monophosphate + CL(i-12:0/i-21:0/i-17:0/i-21:0); catalysed by Cardiolipin synthase (CRLS1)

## Linked pathways
Glycolysis via Dihydroxyacetone phosphate

## Proteins
Phosphatidate cytidylyltransferase 2 (CDS2, O95674); Cardiolipin synthase (CRLS1, Q9UJA2); CDP-diacylglycerol--glycerol-3-phosphate 3-phosphatidyltransferase, mitochondrial (PGS1, Q32NB8); Glycerol-3-phosphate acyltransferase 1, mitochondrial (GPAM, Q9HCL2); Glycerol-3-phosphate dehydrogenase [NAD(+)], cytoplasmic (GPD1, P21695); Phosphatidylglycerophosphatase and protein-tyrosine phosphatase 1 (PTPMT1, Q8WUK0); 1-acyl-sn-glycerol-3-phosphate acyltransferase epsilon (AGPAT5, Q9NUQ2)

## Metabolites
CDP-DG(i-12:0/i-21:0); CDP-DG(i-17:0/i-21:0); CL(i-12:0/i-21:0/i-17:0/i-21:0); Coenzyme A; Cytidine monophosphate; Cytidine triphosphate; Dihydroxyacetone phosphate; Glycerol 3-phosphate; Hydrogen Ion; Isododecanoyl-CoA; Isoheneicosanoyl-CoA; LPA(i-12:0/0:0); NAD; NADH; PA(i-12:0/i-21:0); PG(i-12:0/i-21:0); PGP(i-12:0/i-21:0); Phosphate; Pyrophosphate; Water

## References
PMID 16678169, PMID 21173190, PMID 22409430, PMID 18238778, PMID 16460752, PMID 24549054, PMID 7772607, PMID 14702039, PMID 17974005